C5-Branched dibasic acid metabolism in Bifidobacterium gallicum DSM 20093 = LMG 11596
Subsystem of 561180.13 (emmamglass/ProbioticsAndWomensHealth), a genome-scale metabolic model of Bifidobacterium gallicum DSM 20093 = LMG 11596. It holds 3 reactions and 3 genes.
The model file names no subsystems; reactions are grouped by the subsystem or pathway that their identifiers have in BiGG, VMH, KEGG or MetaCyc, so a group may be only a fragment of its pathway.
Identifiers like psk:U771_18550 are KEGG genes, often of other species, which seem to stand in for this genome's matching genes.

- S-Citramalate + Succinyl-CoA <-> L-Citramalyl-CoA + Succinate in the cytosol. Succinyl-CoA:citramalate CoA-transferase (EC 2.8.3.7), encoded by psk:U771_18550.
- Itaconate + Succinyl-CoA <-> Itaconyl-CoA + Succinate in the cytosol. Succinyl-CoA:citramalate CoA-transferase (EC 2.8.3.20, 2.8.3.7), encoded by psk:U771_18550.
- ATP + CoA + Itaconate <-> ADP + Phosphate + Itaconyl-CoA in the cytosol. Itaconate--CoA ligase (ADP-forming) (EC 6.2.1.5), encoded by bcho:BcFMB_07315 or bsca:BBSC_1446.

Genes: psk:U771_18550, bcho:BcFMB_07315, bsca:BBSC_1446